Metabolic pathways - Paenibacillus barcinonensis (part 1 of 8)
KEGG pathway pbac01100
Organism: Paenibacillus barcinonensis (Prokaryotes > Bacteria > Bacilli > Paenibacillus)
Derived from the reference map by orthology, which does not show that the pathway is active here.
Class: Pathway map

[Fatty acid biosynthesis, elongation (module M00083, complete in this genome)]
1) Acetyl-[acyl-carrier protein] + Malonyl-[acyl-carrier protein] <=> Acetoacetyl-[acp]. Acetyl-[acyl-carrier protein] + Malonyl-[acyl-carrier protein] <=> Acetoacetyl-[acp] + CO2 + Acyl-carrier protein (R04355, EC 2.3.1.179). Catalysed by 3-oxoacyl-[acyl-carrier-protein] synthase II: fabF (HUB98_21610), fabF (HUB98_27800).
2) Acetoacetyl-[acp] <=> (3R)-3-Hydroxybutanoyl-[acyl-carrier protein]. (3R)-3-Hydroxybutanoyl-[acyl-carrier protein] + NADP+ <=> Acetoacetyl-[acp] + NADPH + H+ (R04533, EC 1.1.1.100). Catalysed by 3-oxoacyl-[acyl-carrier protein] reductase: HUB98_02030, HUB98_02725, HUB98_10595, HUB98_11835, HUB98_14695, HUB98_16315, fabG (HUB98_27790), fabG (HUB98_28305).
3) (3R)-3-Hydroxybutanoyl-[acyl-carrier protein] <=> But-2-enoyl-[acyl-carrier protein]. (3R)-3-Hydroxybutanoyl-[acyl-carrier protein] <=> But-2-enoyl-[acyl-carrier protein] + H2O (R04428, EC 4.2.1.59). Catalysed by 3-hydroxyacyl-[acyl-carrier-protein] dehydratase: fabZ (HUB98_14315).
4) But-2-enoyl-[acyl-carrier protein] <=> Butyryl-[acp]. Butyryl-[acp] + NAD+ <=> But-2-enoyl-[acyl-carrier protein] + NADH + H+ (R04429, EC 1.3.1.9). Catalysed by enoyl-[acyl-carrier protein] reductase / trans-2-enoyl-CoA reductase (NAD+): HUB98_10220.
5) Butyryl-[acp] + Malonyl-[acyl-carrier protein] <=> 3-Oxohexanoyl-[acp]. Butyryl-[acp] + Malonyl-[acyl-carrier protein] <=> 3-Oxohexanoyl-[acp] + CO2 + Acyl-carrier protein (R04952, EC 2.3.1.179). Catalysed by 3-oxoacyl-[acyl-carrier-protein] synthase II: fabF.
6) 3-Oxohexanoyl-[acp] <=> (3R)-3-Hydroxyhexanoyl-[acyl-carrier protein]. (3R)-3-Hydroxyhexanoyl-[acyl-carrier protein] + NADP+ <=> 3-Oxohexanoyl-[acp] + NADPH + H+ (R04953, EC 1.1.1.100). Catalysed by 3-oxoacyl-[acyl-carrier protein] reductase: HUB98_02030, HUB98_02725, HUB98_10595, HUB98_11835, HUB98_14695, HUB98_16315, fabG.
7) (3R)-3-Hydroxyhexanoyl-[acyl-carrier protein] <=> trans-Hex-2-enoyl-[acp]. (3R)-3-Hydroxyhexanoyl-[acyl-carrier protein] <=> trans-Hex-2-enoyl-[acp] + H2O (R04954, EC 4.2.1.59). Catalysed by 3-hydroxyacyl-[acyl-carrier-protein] dehydratase: fabZ.
8) trans-Hex-2-enoyl-[acp] <=> Hexanoyl-[acp]. Hexanoyl-[acp] + NAD+ <=> trans-Hex-2-enoyl-[acp] + NADH + H+ (R04955, EC 1.3.1.9). Catalysed by enoyl-[acyl-carrier protein] reductase / trans-2-enoyl-CoA reductase (NAD+): HUB98_10220.
9) Hexanoyl-[acp] + Malonyl-[acyl-carrier protein] <=> 3-Oxooctanoyl-[acp]. Hexanoyl-[acp] + Malonyl-[acyl-carrier protein] <=> 3-Oxooctanoyl-[acp] + CO2 + Acyl-carrier protein (R04957, EC 2.3.1.179). Catalysed by 3-oxoacyl-[acyl-carrier-protein] synthase II: fabF.
10) 3-Oxooctanoyl-[acp] <=> (3R)-3-Hydroxyoctanoyl-[acyl-carrier protein]. (3R)-3-Hydroxyoctanoyl-[acyl-carrier protein] + NADP+ <=> 3-Oxooctanoyl-[acp] + NADPH + H+ (R04536, EC 1.1.1.100). Catalysed by 3-oxoacyl-[acyl-carrier protein] reductase: HUB98_02030, HUB98_02725, HUB98_10595, HUB98_11835, HUB98_14695, HUB98_16315, fabG.
11) (3R)-3-Hydroxyoctanoyl-[acyl-carrier protein] <=> trans-Oct-2-enoyl-[acp]. (3R)-3-Hydroxyoctanoyl-[acyl-carrier protein] <=> trans-Oct-2-enoyl-[acp] + H2O (R04537, EC 4.2.1.59). Catalysed by 3-hydroxyacyl-[acyl-carrier-protein] dehydratase: fabZ.
12) trans-Oct-2-enoyl-[acp] <=> Octanoyl-[acp]. Octanoyl-[acp] + NAD+ <=> trans-Oct-2-enoyl-[acp] + NADH + H+ (R04958, EC 1.3.1.9). Catalysed by enoyl-[acyl-carrier protein] reductase / trans-2-enoyl-CoA reductase (NAD+): HUB98_10220.
13) Octanoyl-[acp] + Malonyl-[acyl-carrier protein] <=> 3-Oxodecanoyl-[acp]. Octanoyl-[acp] + Malonyl-[acyl-carrier protein] <=> 3-Oxodecanoyl-[acp] + CO2 + Acyl-carrier protein (R04960, EC 2.3.1.179). Catalysed by 3-oxoacyl-[acyl-carrier-protein] synthase II: fabF.
14) 3-Oxodecanoyl-[acp] <=> (3R)-3-Hydroxydecanoyl-[acyl-carrier protein]. (3R)-3-Hydroxydecanoyl-[acyl-carrier protein] + NADP+ <=> 3-Oxodecanoyl-[acp] + NADPH (R04534, EC 1.1.1.100). Catalysed by 3-oxoacyl-[acyl-carrier protein] reductase: HUB98_02030, HUB98_02725, HUB98_10595, HUB98_11835, HUB98_14695, HUB98_16315, fabG.
15) (3R)-3-Hydroxydecanoyl-[acyl-carrier protein] <=> trans-Dec-2-enoyl-[acp]. (3R)-3-Hydroxydecanoyl-[acyl-carrier protein] <=> trans-Dec-2-enoyl-[acp] + H2O (R04535, EC 4.2.1.59). Catalysed by 3-hydroxyacyl-[acyl-carrier-protein] dehydratase: fabZ.
16) trans-Dec-2-enoyl-[acp] <=> Decanoyl-[acp]. Decanoyl-[acp] + NAD+ <=> trans-Dec-2-enoyl-[acp] + NADH + H+ (R04961, EC 1.3.1.9). Catalysed by enoyl-[acyl-carrier protein] reductase / trans-2-enoyl-CoA reductase (NAD+): HUB98_10220.
17) Decanoyl-[acp] + Malonyl-[acyl-carrier protein] <=> 3-Oxododecanoyl-[acp]. Decanoyl-[acp] + Malonyl-[acyl-carrier protein] <=> 3-Oxododecanoyl-[acp] + CO2 + Acyl-carrier protein (R04963, EC 2.3.1.179). Catalysed by 3-oxoacyl-[acyl-carrier-protein] synthase II: fabF.
18) 3-Oxododecanoyl-[acp] <=> (3R)-3-Hydroxydodecanoyl-[acyl-carrier protein]. (3R)-3-Hydroxydodecanoyl-[acyl-carrier protein] + NADP+ <=> 3-Oxododecanoyl-[acp] + NADPH + H+ (R04964, EC 1.1.1.100). Catalysed by 3-oxoacyl-[acyl-carrier protein] reductase: HUB98_02030, HUB98_02725, HUB98_10595, HUB98_11835, HUB98_14695, HUB98_16315, fabG.
19) (3R)-3-Hydroxydodecanoyl-[acyl-carrier protein] <=> trans-Dodec-2-enoyl-[acp]. (3R)-3-Hydroxydodecanoyl-[acyl-carrier protein] <=> trans-Dodec-2-enoyl-[acp] + H2O (R04965, EC 4.2.1.59). Catalysed by 3-hydroxyacyl-[acyl-carrier-protein] dehydratase: fabZ.
20) trans-Dodec-2-enoyl-[acp] <=> Dodecanoyl-[acyl-carrier protein]. Dodecanoyl-[acyl-carrier protein] + NAD+ <=> trans-Dodec-2-enoyl-[acp] + NADH + H+ (R04724, EC 1.3.1.9). Catalysed by enoyl-[acyl-carrier protein] reductase / trans-2-enoyl-CoA reductase (NAD+): HUB98_10220.
21) Dodecanoyl-[acyl-carrier protein] + Malonyl-[acyl-carrier protein] <=> 3-Oxotetradecanoyl-[acp]. Dodecanoyl-[acyl-carrier protein] + Malonyl-[acyl-carrier protein] <=> 3-Oxotetradecanoyl-[acp] + CO2 + Acyl-carrier protein (R04726, EC 2.3.1.179). Catalysed by 3-oxoacyl-[acyl-carrier-protein] synthase II: fabF.
22) 3-Oxotetradecanoyl-[acp] <=> (3R)-3-Hydroxytetradecanoyl-[acyl-carrier protein]. (3R)-3-Hydroxytetradecanoyl-[acyl-carrier protein] + NADP+ <=> 3-Oxotetradecanoyl-[acp] + NADPH + H+ (R04566, EC 1.1.1.100). Catalysed by 3-oxoacyl-[acyl-carrier protein] reductase: HUB98_02030, HUB98_02725, HUB98_10595, HUB98_11835, HUB98_14695, HUB98_16315, fabG.
23) (3R)-3-Hydroxytetradecanoyl-[acyl-carrier protein] <=> trans-Tetradec-2-enoyl-[acp]. (3R)-3-Hydroxytetradecanoyl-[acyl-carrier protein] <=> trans-Tetradec-2-enoyl-[acp] + H2O (R04568, EC 4.2.1.59). Catalysed by 3-hydroxyacyl-[acyl-carrier-protein] dehydratase: fabZ.
24) trans-Tetradec-2-enoyl-[acp] <=> Tetradecanoyl-[acp]. Tetradecanoyl-[acp] + NAD+ <=> trans-Tetradec-2-enoyl-[acp] + NADH + H+ (R04966, EC 1.3.1.9). Catalysed by enoyl-[acyl-carrier protein] reductase / trans-2-enoyl-CoA reductase (NAD+): HUB98_10220.
25) Tetradecanoyl-[acp] + Malonyl-[acyl-carrier protein] <=> 3-Oxohexadecanoyl-[acp]. Tetradecanoyl-[acp] + Malonyl-[acyl-carrier protein] <=> 3-Oxohexadecanoyl-[acp] + CO2 + Acyl-carrier protein (R04968, EC 2.3.1.179). Catalysed by 3-oxoacyl-[acyl-carrier-protein] synthase II: fabF.
26) 3-Oxohexadecanoyl-[acp] <=> (3R)-3-Hydroxypalmitoyl-[acyl-carrier protein]. (3R)-3-Hydroxypalmitoyl-[acyl-carrier protein] + NADP+ <=> 3-Oxohexadecanoyl-[acp] + NADPH + H+ (R04543, EC 1.1.1.100). Catalysed by 3-oxoacyl-[acyl-carrier protein] reductase: HUB98_02030, HUB98_02725, HUB98_10595, HUB98_11835, HUB98_14695, HUB98_16315, fabG.
27) (3R)-3-Hydroxypalmitoyl-[acyl-carrier protein] <=> trans-Hexadec-2-enoyl-[acp]. (3R)-3-Hydroxypalmitoyl-[acyl-carrier protein] <=> trans-Hexadec-2-enoyl-[acp] + H2O (R04544, EC 4.2.1.59). Catalysed by 3-hydroxyacyl-[acyl-carrier-protein] dehydratase: fabZ.
28) trans-Hexadec-2-enoyl-[acp] <=> Hexadecanoyl-[acp]. Hexadecanoyl-[acp] + NAD+ <=> trans-Hexadec-2-enoyl-[acp] + NADH + H+ (R04969, EC 1.3.1.9). Catalysed by enoyl-[acyl-carrier protein] reductase / trans-2-enoyl-CoA reductase (NAD+): HUB98_10220.

[Citrate cycle (TCA cycle, Krebs cycle) (module M00009, complete in this genome)]
1) Acetyl-CoA + Oxaloacetate <=> Citrate. Citrate + CoA <=> Acetyl-CoA + H2O + Oxaloacetate (R00351, EC 2.3.3.1, 2.3.3.5). Catalysed by citrate synthase: citZ (HUB98_26610).
2) Citrate <=> Isocitrate. Citrate <=> cis-Aconitate + H2O (R01325, EC 4.2.1.3). Catalysed by aconitate hydratase: acnA (HUB98_20630). Then: Isocitrate <=> cis-Aconitate + H2O (R01900, EC 4.2.1.3). Catalysed by aconitate hydratase: acnA. Alternatively: Citrate <=> Isocitrate (R01324, EC 4.2.1.3). Catalysed by aconitate hydratase: acnA.
3) Isocitrate <=> 2-Oxoglutarate. Isocitrate + NADP+ <=> Oxalosuccinate + NADPH + H+ (R01899, EC 1.1.1.42). Catalysed by isocitrate dehydrogenase: icd (HUB98_26615). Then: Oxalosuccinate <=> 2-Oxoglutarate + CO2 (R00268, EC 1.1.1.42). Catalysed by isocitrate dehydrogenase: icd. Alternatively: Isocitrate + NADP+ <=> 2-Oxoglutarate + CO2 + NADPH + H+ (R00267, EC 1.1.1.42). Catalysed by isocitrate dehydrogenase: icd.
4) 2-Oxoglutarate + Enzyme N6-(lipoyl)lysine => [Dihydrolipoyllysine-residue succinyltransferase] S-succinyldihydrolipoyllysine. 2-Oxoglutarate + Thiamin diphosphate <=> 3-Carboxy-1-hydroxypropyl-ThPP + CO2 (R00621, EC 1.2.4.2). Catalysed by 2-oxoglutarate dehydrogenase E1 component: HUB98_25055. Then: 3-Carboxy-1-hydroxypropyl-ThPP + Enzyme N6-(lipoyl)lysine <=> [Dihydrolipoyllysine-residue succinyltransferase] S-succinyldihydrolipoyllysine + Thiamin diphosphate (R03316, EC 1.2.4.2). Catalysed by 2-oxoglutarate dehydrogenase E1 component: HUB98_25055. Alternatively: 2-Oxoglutarate + Enzyme N6-(lipoyl)lysine <=> [Dihydrolipoyllysine-residue succinyltransferase] S-succinyldihydrolipoyllysine + CO2 (R01700, EC 1.2.4.2). Catalysed by 2-oxoglutarate dehydrogenase E1 component: HUB98_25055.
5) [Dihydrolipoyllysine-residue succinyltransferase] S-succinyldihydrolipoyllysine => Succinyl-CoA + Enzyme N6-(dihydrolipoyl)lysine. Succinyl-CoA + Enzyme N6-(dihydrolipoyl)lysine <=> CoA + [Dihydrolipoyllysine-residue succinyltransferase] S-succinyldihydrolipoyllysine (R02570, EC 2.3.1.61). Catalysed by 2-oxoglutarate dehydrogenase E2 component (dihydrolipoamide succinyltransferase): odhB (HUB98_25060).
6) Enzyme N6-(dihydrolipoyl)lysine <=> Enzyme N6-(lipoyl)lysine. Enzyme N6-(dihydrolipoyl)lysine + NAD+ <=> Enzyme N6-(lipoyl)lysine + NADH + H+ (R07618, EC 1.8.1.4). Catalysed by dihydrolipoyl dehydrogenase: lpdA (HUB98_03405), lpdA (HUB98_06715).
7) Succinyl-CoA <=> Succinate. ATP + Succinate + CoA <=> ADP + Orthophosphate + Succinyl-CoA (R00405, EC 6.2.1.5). Catalysed by succinyl-CoA synthetase alpha subunit: sucD (HUB98_27915); succinyl-CoA synthetase beta subunit: sucC (HUB98_27910).
8) Succinate <=> Fumarate. Quinone + Succinate <=> Hydroquinone + Fumarate (R02164, EC 1.3.5.1). Catalysed by succinate dehydrogenase flavoprotein subunit: sdhA (HUB98_11615); succinate dehydrogenase iron-sulfur subunit: sdhB (HUB98_11610); succinate dehydrogenase cytochrome b subunit: HUB98_11620.
9) Fumarate <=> (S)-Malate. (S)-Malate <=> Fumarate + H2O (R01082, EC 4.2.1.2). Catalysed by fumarate hydratase, class II: fumC (HUB98_03030).
10) (S)-Malate <=> Oxaloacetate. (S)-Malate + NAD+ <=> Oxaloacetate + NADH + H+ (R00342, EC 1.1.1.37). Catalysed by malate dehydrogenase: mdh (HUB98_26620). Alternatively: (S)-Malate + Quinone <=> Oxaloacetate + Hydroquinone (R00361, EC 1.1.5.4). Catalysed by malate dehydrogenase (quinone): HUB98_16480.

[De novo purine biosynthesis, PRPP + glutamine => IMP (module M00048, complete in this genome)]
1) 5-Phospho-alpha-D-ribose 1-diphosphate + L-Glutamine <=> 5-Phosphoribosylamine. 5-Phosphoribosylamine + Diphosphate + L-Glutamate <=> L-Glutamine + 5-Phospho-alpha-D-ribose 1-diphosphate + H2O (R01072, EC 2.4.2.14). Catalysed by amidophosphoribosyltransferase: HUB98_20900.
2) 5-Phosphoribosylamine <=> 5'-Phosphoribosylglycinamide. ATP + 5-Phosphoribosylamine + Glycine <=> ADP + Orthophosphate + 5'-Phosphoribosylglycinamide (R04144, EC 6.3.4.13). Catalysed by phosphoribosylamine---glycine ligase: purD (HUB98_20925).
3) 5'-Phosphoribosylglycinamide <=> 5'-Phosphoribosyl-N-formylglycinamide. 10-Formyltetrahydrofolate + 5'-Phosphoribosylglycinamide <=> Tetrahydrofolate + 5'-Phosphoribosyl-N-formylglycinamide (R04325, EC 2.1.2.2). Catalysed by phosphoribosylglycinamide formyltransferase 1: purN (HUB98_20915). Alternatively: Formate + ATP + 5'-Phosphoribosylglycinamide <=> ADP + Orthophosphate + 5'-Phosphoribosyl-N-formylglycinamide (R06974, EC 6.3.1.21). Catalysed by phosphoribosylglycinamide formyltransferase 2: purT (HUB98_04610).
4) 5'-Phosphoribosyl-N-formylglycinamide <=> 2-(Formamido)-N1-(5'-phosphoribosyl)acetamidine. ATP + 5'-Phosphoribosyl-N-formylglycinamide + L-Glutamine + H2O <=> ADP + Orthophosphate + 2-(Formamido)-N1-(5'-phosphoribosyl)acetamidine + L-Glutamate (R04463, EC 6.3.5.3). Catalysed by phosphoribosylformylglycinamidine synthase subunit PurS: purS (HUB98_20885); phosphoribosylformylglycinamidine synthase subunit PurQ / glutaminase: purQ (HUB98_20890); phosphoribosylformylglycinamidine synthase subunit PurL: purL (HUB98_20895).
5) 2-(Formamido)-N1-(5'-phosphoribosyl)acetamidine <=> Aminoimidazole ribotide. ATP + 2-(Formamido)-N1-(5'-phosphoribosyl)acetamidine <=> ADP + Orthophosphate + Aminoimidazole ribotide (R04208, EC 6.3.3.1). Catalysed by phosphoribosylformylglycinamidine cyclo-ligase: HUB98_20910.
6) Aminoimidazole ribotide <=> 5-Carboxyamino-1-(5-phospho-D-ribosyl)imidazole. ATP + Aminoimidazole ribotide + HCO3- <=> ADP + Orthophosphate + 5-Carboxyamino-1-(5-phospho-D-ribosyl)imidazole (R07404, EC 6.3.4.18). Catalysed by 5-(carboxyamino)imidazole ribonucleotide synthase: purK (HUB98_20870).
7) 5-Carboxyamino-1-(5-phospho-D-ribosyl)imidazole <=> 1-(5-Phospho-D-ribosyl)-5-amino-4-imidazolecarboxylate (R07405, EC 5.4.99.18). Catalysed by 5-(carboxyamino)imidazole ribonucleotide mutase: purE (HUB98_20865).
8) 1-(5-Phospho-D-ribosyl)-5-amino-4-imidazolecarboxylate <=> 1-(5'-Phosphoribosyl)-5-amino-4-(N-succinocarboxamide)-imidazole. ATP + 1-(5-Phospho-D-ribosyl)-5-amino-4-imidazolecarboxylate + L-Aspartate <=> ADP + Orthophosphate + 1-(5'-Phosphoribosyl)-5-amino-4-(N-succinocarboxamide)-imidazole (R04591, EC 6.3.2.6). Catalysed by phosphoribosylaminoimidazole-succinocarboxamide synthase: HUB98_20880.
9) 1-(5'-Phosphoribosyl)-5-amino-4-(N-succinocarboxamide)-imidazole <=> 1-(5'-Phosphoribosyl)-5-amino-4-imidazolecarboxamide. 1-(5'-Phosphoribosyl)-5-amino-4-(N-succinocarboxamide)-imidazole <=> Fumarate + 1-(5'-Phosphoribosyl)-5-amino-4-imidazolecarboxamide (R04559, EC 4.3.2.2). Catalysed by adenylosuccinate lyase: purB (HUB98_20875).
10) 1-(5'-Phosphoribosyl)-5-amino-4-imidazolecarboxamide <=> 1-(5'-Phosphoribosyl)-5-formamido-4-imidazolecarboxamide. 10-Formyltetrahydrofolate + 1-(5'-Phosphoribosyl)-5-amino-4-imidazolecarboxamide <=> Tetrahydrofolate + 1-(5'-Phosphoribosyl)-5-formamido-4-imidazolecarboxamide (R04560, EC 2.1.2.3). Catalysed by phosphoribosylaminoimidazolecarboxamide formyltransferase / IMP cyclohydrolase: purH (HUB98_20920).
11) 1-(5'-Phosphoribosyl)-5-formamido-4-imidazolecarboxamide <=> IMP. IMP + H2O <=> 1-(5'-Phosphoribosyl)-5-formamido-4-imidazolecarboxamide (R01127, EC 3.5.4.10). Catalysed by phosphoribosylaminoimidazolecarboxamide formyltransferase / IMP cyclohydrolase: purH.

[Pentose phosphate pathway (Pentose phosphate cycle) (module M00004, complete in this genome)]
1) beta-D-Glucose 6-phosphate <=> D-Glucono-1,5-lactone 6-phosphate. beta-D-Glucose 6-phosphate + NADP+ <=> D-Glucono-1,5-lactone 6-phosphate + NADPH + H+ (R02736, EC 1.1.1.363, 1.1.1.49). Catalysed by glucose-6-phosphate 1-dehydrogenase: HUB98_04350, HUB98_12045, HUB98_12310. Alternatively: beta-D-Glucose 6-phosphate + NAD+ <=> D-Glucono-1,5-lactone 6-phosphate + NADH + H+ (R10907, EC 1.1.1.363). Catalysed by glucose-6-phosphate 1-dehydrogenase: HUB98_04350, HUB98_12045, HUB98_12310.
2) D-Glucono-1,5-lactone 6-phosphate <=> 6-Phospho-D-gluconate. D-Glucono-1,5-lactone 6-phosphate + H2O <=> 6-Phospho-D-gluconate (R02035, EC 3.1.1.31). Catalysed by 6-phosphogluconolactonase: HUB98_29025.
3) 6-Phospho-D-gluconate <=> D-Ribulose 5-phosphate. 6-Phospho-D-gluconate + NADP+ <=> D-Ribulose 5-phosphate + CO2 + NADPH + H+ (R01528, EC 1.1.1.44). Catalysed by 6-phosphogluconate dehydrogenase: gndA (HUB98_04340), gndA (HUB98_07715), gnd (HUB98_12040). Alternatively: 6-Phospho-D-gluconate + NAD+ <=> D-Ribulose 5-phosphate + CO2 + NADH + H+ (R10221, EC 1.1.1.343). Catalysed by 6-phosphogluconate dehydrogenase: gndA, gnd.
4) D-Ribulose 5-phosphate <=> D-Xylulose 5-phosphate (R01529, EC 5.1.3.1). Catalysed by ribulose-phosphate 3-epimerase: HUB98_07460.
5) From the product of step 3: D-Ribulose 5-phosphate <=> D-Ribose 5-phosphate. D-Ribose 5-phosphate <=> D-Ribulose 5-phosphate (R01056, EC 5.3.1.6). Catalysed by ribose 5-phosphate isomerase A: rpiA (HUB98_27585).
6) D-Ribose 5-phosphate + D-Xylulose 5-phosphate <=> Sedoheptulose 7-phosphate + D-Glyceraldehyde 3-phosphate. Sedoheptulose 7-phosphate + D-Glyceraldehyde 3-phosphate <=> D-Ribose 5-phosphate + D-Xylulose 5-phosphate (R01641, EC 2.2.1.1). Catalysed by transketolase: tkt (HUB98_23770).
7) Sedoheptulose 7-phosphate + D-Glyceraldehyde 3-phosphate <=> D-Erythrose 4-phosphate + D-Fructose 6-phosphate (R08575, EC 2.2.1.2). Catalysed by transaldolase: fsa (HUB98_04345).
8) D-Erythrose 4-phosphate + D-Xylulose 5-phosphate <=> D-Fructose 6-phosphate + D-Glyceraldehyde 3-phosphate. D-Fructose 6-phosphate + D-Glyceraldehyde 3-phosphate <=> D-Erythrose 4-phosphate + D-Xylulose 5-phosphate (R01067, EC 2.2.1.1). Catalysed by transketolase: tkt.
9) D-Fructose 6-phosphate <=> alpha-D-Glucose 6-phosphate. alpha-D-Glucose 6-phosphate <=> D-Fructose 6-phosphate (R13199, EC 5.3.1.9). Catalysed by glucose-6-phosphate isomerase: HUB98_23780.
10) alpha-D-Glucose 6-phosphate <=> beta-D-Glucose 6-phosphate (R02739, EC 5.3.1.9). Catalysed by glucose-6-phosphate isomerase: HUB98_23780.

[Valine/isoleucine biosynthesis, pyruvate => valine / 2-oxobutanoate => isoleucine (module M00019, complete in this genome)]
1) Pyruvate <=> (S)-2-Acetolactate. (S)-2-Acetolactate + CO2 <=> 2 Pyruvate (R00226, EC 2.2.1.6). Catalysed by acetolactate synthase I/II/III large subunit: ilvB (HUB98_25175), HUB98_25840; acetolactate synthase I/III small subunit: ilvN (HUB98_25180).
2) (S)-2-Acetolactate <=> 3-Hydroxy-3-methyl-2-oxobutanoic acid (R05071, EC 1.1.1.86). Catalysed by ketol-acid reductoisomerase: ilvC (HUB98_25185).
3) 3-Hydroxy-3-methyl-2-oxobutanoic acid => (R)-2,3-Dihydroxy-3-methylbutanoate. (R)-2,3-Dihydroxy-3-methylbutanoate + NADP+ <=> 3-Hydroxy-3-methyl-2-oxobutanoic acid + NADPH + H+ (R04440, EC 1.1.1.86). Catalysed by ketol-acid reductoisomerase: ilvC.
* Alternative to steps 2-3: (S)-2-Acetolactate => (R)-2,3-Dihydroxy-3-methylbutanoate. (R)-2,3-Dihydroxy-3-methylbutanoate + NADP+ <=> (S)-2-Acetolactate + NADPH + H+ (R04439, EC 1.1.1.86). Catalysed by ketol-acid reductoisomerase: ilvC.
4) (R)-2,3-Dihydroxy-3-methylbutanoate <=> 3-Methyl-2-oxobutanoic acid. (R)-2,3-Dihydroxy-3-methylbutanoate <=> 3-Methyl-2-oxobutanoic acid + H2O (R04441, EC 4.2.1.9). Catalysed by dihydroxy-acid dehydratase: ilvD (HUB98_10480).
5) 3-Methyl-2-oxobutanoic acid <=> L-Valine. L-Valine + 2-Oxoglutarate <=> 3-Methyl-2-oxobutanoic acid + L-Glutamate (R01214, EC 2.6.1.42). Catalysed by branched-chain amino acid aminotransferase: ilvE (HUB98_10815), HUB98_12760.
6) New starting compound: 2-Oxobutanoate <=> (S)-2-Aceto-2-hydroxybutanoate. Pyruvate + 2-Oxobutanoate <=> (S)-2-Aceto-2-hydroxybutanoate + CO2 (R08648, EC 2.2.1.6). Catalysed by acetolactate synthase I/II/III large subunit: ilvB, HUB98_25840; acetolactate synthase I/III small subunit: ilvN.
7) (S)-2-Aceto-2-hydroxybutanoate <=> (R)-3-Hydroxy-3-methyl-2-oxopentanoate (R05069, EC 1.1.1.86). Catalysed by ketol-acid reductoisomerase: ilvC.
8) (R)-3-Hydroxy-3-methyl-2-oxopentanoate => (R)-2,3-Dihydroxy-3-methylpentanoate. (R)-2,3-Dihydroxy-3-methylpentanoate + NADP+ <=> (R)-3-Hydroxy-3-methyl-2-oxopentanoate + NADPH + H+ (R05068, EC 1.1.1.86). Catalysed by ketol-acid reductoisomerase: ilvC.
9) (R)-2,3-Dihydroxy-3-methylpentanoate <=> (S)-3-Methyl-2-oxopentanoic acid. (R)-2,3-Dihydroxy-3-methylpentanoate <=> (S)-3-Methyl-2-oxopentanoic acid + H2O (R05070, EC 4.2.1.9). Catalysed by dihydroxy-acid dehydratase: ilvD.
10) (S)-3-Methyl-2-oxopentanoic acid <=> L-Isoleucine. L-Isoleucine + 2-Oxoglutarate <=> (S)-3-Methyl-2-oxopentanoic acid + L-Glutamate (R02199, EC 2.6.1.42). Catalysed by branched-chain amino acid aminotransferase: ilvE, HUB98_12760.

[Methionine salvage pathway (module M00034, complete in this genome)]
1) L-Methionine <=> S-Adenosyl-L-methionine. Orthophosphate + Diphosphate + S-Adenosyl-L-methionine <=> ATP + L-Methionine + H2O (R00177, EC 2.5.1.6). Catalysed by S-adenosylmethionine synthetase: HUB98_14255.
2) S-Adenosyl-L-methionine <=> S-Adenosylmethioninamine. S-Adenosyl-L-methionine + H+ <=> S-Adenosylmethioninamine + CO2 (R00178, EC 4.1.1.50). Catalysed by S-adenosylmethionine decarboxylase: speD (HUB98_24110).
3) S-Adenosylmethioninamine <=> 5'-Methylthioadenosine. S-Adenosylmethioninamine + Putrescine <=> 5'-Methylthioadenosine + Spermidine (R01920, EC 2.5.1.16). Catalysed by spermidine synthase: speE (HUB98_17620), HUB98_26850.
4) 5'-Methylthioadenosine <=> 5-Methylthio-D-ribose. 5'-Methylthioadenosine + H2O <=> Adenine + 5-Methylthio-D-ribose (R01401, EC 3.2.2.9). Catalysed by adenosylhomocysteine nucleosidase: HUB98_07660.
5) 5-Methylthio-D-ribose <=> S-Methyl-5-thio-D-ribose 1-phosphate. ATP + 5-Methylthio-D-ribose <=> ADP + S-Methyl-5-thio-D-ribose 1-phosphate (R04143, EC 2.7.1.100). Catalysed by 5-methylthioribose kinase: HUB98_25720.
* Alternative to steps 4-5: 5'-Methylthioadenosine <=> S-Methyl-5-thio-D-ribose 1-phosphate. 5'-Methylthioadenosine + Orthophosphate <=> Adenine + S-Methyl-5-thio-D-ribose 1-phosphate (R01402, EC 2.4.2.28). Catalysed by purine-nucleoside/S-methyl-5'-thioadenosine phosphorylase / adenosine deaminase: pgeF (HUB98_08105).
6) S-Methyl-5-thio-D-ribose 1-phosphate <=> S-Methyl-5-thio-D-ribulose 1-phosphate (R04420, EC 5.3.1.23). Catalysed by methylthioribose-1-phosphate isomerase: mtnA (HUB98_25715).
7) S-Methyl-5-thio-D-ribulose 1-phosphate <=> 2,3-Diketo-5-methylthiopentyl-1-phosphate. S-Methyl-5-thio-D-ribulose 1-phosphate <=> 2,3-Diketo-5-methylthiopentyl-1-phosphate + H2O (R07392, EC 4.2.1.109). Catalysed by methylthioribulose-1-phosphate dehydratase: HUB98_04725.
8) 2,3-Diketo-5-methylthiopentyl-1-phosphate <=> 2-Hydroxy-3-keto-5-methylthiopentenyl-1-phosphate (R07393, EC 5.3.2.5). Catalysed by 2,3-diketo-5-methylthiopentyl-1-phosphate enolase: HUB98_04715.
9) 2-Hydroxy-3-keto-5-methylthiopentenyl-1-phosphate <=> 1,2-Dihydroxy-5-(methylthio)pent-1-en-3-one. 2-Hydroxy-3-keto-5-methylthiopentenyl-1-phosphate + H2O <=> 1,2-Dihydroxy-5-(methylthio)pent-1-en-3-one + Orthophosphate (R07394, EC 3.1.3.87). Catalysed by 2-hydroxy-3-keto-5-methylthiopentenyl-1-phosphate phosphatase: HUB98_04720.
10) 1,2-Dihydroxy-5-(methylthio)pent-1-en-3-one <=> 4-Methylthio-2-oxobutanoic acid. 1,2-Dihydroxy-5-(methylthio)pent-1-en-3-one + Oxygen <=> 4-Methylthio-2-oxobutanoic acid + Formate (R07364, EC 1.13.11.54). Catalysed by 1,2-dihydroxy-3-keto-5-methylthiopentene dioxygenase: HUB98_03580.
11) 4-Methylthio-2-oxobutanoic acid => L-Methionine. L-Glutamine + 4-Methylthio-2-oxobutanoic acid <=> 2-Oxoglutaramate + L-Methionine (R12507, EC 2.6.1.117). Catalysed by L-glutamine---4-(methylsulfanyl)-2-oxobutanoate aminotransferase: HUB98_04695.

[Histidine biosynthesis, PRPP => histidine (module M00026, complete in this genome)]
1) 5-Phospho-alpha-D-ribose 1-diphosphate <=> 1-(5-Phospho-D-ribosyl)-ATP. 1-(5-Phospho-D-ribosyl)-ATP + Diphosphate <=> ATP + 5-Phospho-alpha-D-ribose 1-diphosphate (R01071, EC 2.4.2.17). Catalysed by ATP phosphoribosyltransferase: HUB98_17835; ATP phosphoribosyltransferase regulatory subunit: HUB98_17830.
2) 1-(5-Phospho-D-ribosyl)-ATP <=> Phosphoribosyl-AMP. 1-(5-Phospho-D-ribosyl)-ATP + H2O <=> Phosphoribosyl-AMP + Diphosphate (R04035, EC 3.6.1.31). Catalysed by phosphoribosyl-AMP cyclohydrolase / phosphoribosyl-ATP pyrophosphohydrolase: HUB98_17865.
3) Phosphoribosyl-AMP <=> 5-(5-Phospho-D-ribosylaminoformimino)-1-(5-phosphoribosyl)-imidazole-4-carboxamide. Phosphoribosyl-AMP + H2O <=> 5-(5-Phospho-D-ribosylaminoformimino)-1-(5-phosphoribosyl)-imidazole-4-carboxamide (R04037, EC 3.5.4.19). Catalysed by phosphoribosyl-AMP cyclohydrolase / phosphoribosyl-ATP pyrophosphohydrolase: HUB98_17865.
4) 5-(5-Phospho-D-ribosylaminoformimino)-1-(5-phosphoribosyl)-imidazole-4-carboxamide <=> N-(5'-Phospho-D-1'-ribulosylformimino)-5-amino-1-(5''-phospho-D-ribosyl)-4-imidazolecarboxamide (R04640, EC 5.3.1.16). Catalysed by phosphoribosylformimino-5-aminoimidazole carboxamide ribotide isomerase: hisA (HUB98_17855).
5) N-(5'-Phospho-D-1'-ribulosylformimino)-5-amino-1-(5''-phospho-D-ribosyl)-4-imidazolecarboxamide <=> D-erythro-1-(Imidazol-4-yl)glycerol 3-phosphate. N-(5'-Phospho-D-1'-ribulosylformimino)-5-amino-1-(5''-phospho-D-ribosyl)-4-imidazolecarboxamide + L-Glutamine <=> D-erythro-1-(Imidazol-4-yl)glycerol 3-phosphate + 1-(5'-Phosphoribosyl)-5-amino-4-imidazolecarboxamide + L-Glutamate (R04558, EC 4.3.2.10). Catalysed by imidazole glycerol-phosphate synthase subunit HisF: hisF (HUB98_17860); imidazole glycerol-phosphate synthase subunit HisH: hisH (HUB98_17850).
6) D-erythro-1-(Imidazol-4-yl)glycerol 3-phosphate <=> 3-(Imidazol-4-yl)-2-oxopropyl phosphate. D-erythro-1-(Imidazol-4-yl)glycerol 3-phosphate <=> 3-(Imidazol-4-yl)-2-oxopropyl phosphate + H2O (R03457, EC 4.2.1.19). Catalysed by imidazoleglycerol-phosphate dehydratase: hisB (HUB98_17845).
7) 3-(Imidazol-4-yl)-2-oxopropyl phosphate <=> L-Histidinol phosphate. L-Histidinol phosphate + 2-Oxoglutarate <=> 3-(Imidazol-4-yl)-2-oxopropyl phosphate + L-Glutamate (R03243, EC 2.6.1.9). Catalysed by histidinol-phosphate aminotransferase: HUB98_04925.
8) L-Histidinol phosphate <=> L-Histidinol. L-Histidinol phosphate + H2O <=> L-Histidinol + Orthophosphate (R03013, EC 3.1.3.15). Catalysed by histidinol-phosphatase (PHP family): HUB98_11590, hisJ (HUB98_17870).
9) L-Histidinol <=> L-Histidinal. L-Histidinol + NAD+ <=> L-Histidinal + NADH + H+ (R03012, EC 1.1.1.23). Catalysed by histidinol dehydrogenase: hisD (HUB98_17840).
10) L-Histidinal <=> L-Histidine. L-Histidinal + H2O + NAD+ <=> L-Histidine + NADH + H+ (R01163, EC 1.1.1.23). Catalysed by histidinol dehydrogenase: hisD.

[Glycolysis (Embden-Meyerhof pathway), glucose => pyruvate (module M00001, complete in this genome)]
1) alpha-D-Glucose <=> alpha-D-Glucose 6-phosphate. ATP + alpha-D-Glucose <=> ADP + alpha-D-Glucose 6-phosphate (R01786, EC 2.7.1.2). Catalysed by glucokinase: HUB98_02055, HUB98_17925.
2) alpha-D-Glucose 6-phosphate <=> D-Fructose 6-phosphate. Reaction R13199 (HUB98_23780), as in step 9 of module M00004.
3) D-Fructose 6-phosphate <=> D-Fructose 1,6-bisphosphate. ATP + D-Fructose 6-phosphate <=> ADP + D-Fructose 1,6-bisphosphate (R00756, EC 2.7.1.11). Catalysed by 6-phosphofructokinase 1: pfkA (HUB98_27065).
4) D-Fructose 1,6-bisphosphate <=> Glycerone phosphate + D-Glyceraldehyde 3-phosphate (R01068, EC 4.1.2.13). Catalysed by fructose-bisphosphate aldolase, class II: fba (HUB98_17680).
5) Glycerone phosphate <=> D-Glyceraldehyde 3-phosphate. D-Glyceraldehyde 3-phosphate <=> Glycerone phosphate (R01015, EC 5.3.1.1). Catalysed by triosephosphate isomerase (TIM): HUB98_17985.
6) D-Glyceraldehyde 3-phosphate <=> 3-Phospho-D-glyceroyl phosphate. D-Glyceraldehyde 3-phosphate + Orthophosphate + NAD+ <=> 3-Phospho-D-glyceroyl phosphate + NADH + H+ (R01061, EC 1.2.1.12). Catalysed by glyceraldehyde 3-phosphate dehydrogenase (phosphorylating): gap (HUB98_17975).
7) 3-Phospho-D-glyceroyl phosphate <=> 3-Phospho-D-glycerate. ATP + 3-Phospho-D-glycerate <=> ADP + 3-Phospho-D-glyceroyl phosphate (R01512, EC 2.7.2.3). Catalysed by phosphoglycerate kinase: HUB98_17980.
